Valine, leucine and isoleucine degradation in Xanthomonas axonopodis pv. citri (strain 306)
Subsystem of Path2Models BMID000000141738, a genome-scale metabolic model of Xanthomonas axonopodis pv. citri (strain 306). It holds 27 reactions and 35 genes.
The model assigns no subsystems; reactions are grouped by the KEGG pathway of their KEGG reaction, so a group may be only a fragment of its pathway. Arrows are two-way because the pipeline did not curate directions.

1. succinyl-CoA:acetoacetate CoA-transferase, EC 2.8.3.5
   acetoacetate + succinyl-CoA(5-) ⇌ acetoacetyl-CoA(4-) + succinate(2-)  (intracellular)
   Genes: XAC3577 or XAC3578
   KEGG R00410

2. Acetyl-CoA:acetyl-CoA C-acetyltransferase, EC 2.3.1.16, 2.3.1.9
   CoA + acetoacetyl-CoA(4-) ⇌ 2 acetyl-CoA(4-)  (intracellular)
   Genes: XAC0213 or XAC1348
   KEGG R00238

3. (S)-3-hydroxy-3-methylglutaryl-CoA acetoacetate-lyase (acetyl-CoA-forming), EC 4.1.3.4
   acetoacetate + acetyl-CoA(4-) ⇌ (3S)-3-hydroxy-3-methylglutaryl-CoA(5-)  (intracellular)
   Genes: XAC1851 or MetaCyc_GH55_1851_MONOMER
   KEGG R01360

4. (S)-3-Hydroxy-3-methylglutaryl-CoA hydro-lyase (trans-3-methylglutaconyl-CoA-forming), EC 4.2.1.18
   H2O + 3-methylglutaconyl-CoA ⇌ (3S)-3-hydroxy-3-methylglutaryl-CoA(5-)  (intracellular)
   Genes: XAC1853
   KEGG R02085

5. acetyl-CoA:propanoyl-CoA 2-C-acetyltransferase, EC 2.3.1.16, 2.3.1.9
   CoA + 2-methylacetoacetyl-CoA(4-) ⇌ acetyl-CoA(4-) + propionyl-CoA(4-)  (intracellular)
   Genes: XAC2012
   KEGG R00927

6. (S)-Methylmalonate semialdehyde:NAD+ oxidoreductase (CoA-propanoylating), EC 1.2.1.27
   CoA + NAD(+) + (S)-methylmalonate semialdehyde ⇌ NADH(2-) + CO(2) + propionyl-CoA(4-)  (intracellular)
   Genes: XAC1312
   KEGG R00935

7. R07603, EC 1.2.4.4
   2 H(+) + (S)-3-methyl-2-oxovalerate + Thiamine diphosphate ⇌ CO(2) + 2-Methyl-1-hydroxybutyl-TPP  (intracellular)
   Genes: XAC1533 or XAC3659
   KEGG R07603

8. R07604, EC 1.2.4.4
   H(+) + [Dihydrolipoyllysine-residue (2-methylpropanoyl)transferase] S-(2-methylbutanoyl)dihydrolipoyllysine + Thiamine diphosphate ⇌ 2-Methyl-1-hydroxybutyl-TPP + Enzyme N6-(lipoyl)lysine  (intracellular)
   Genes: XAC1533 or XAC3659
   KEGG R07604

9. enzyme N6-(dihydrolipoyl)lysine:NAD+ oxidoreductase, EC 1.8.1.4
   H(+) + NADH(2-) + Enzyme N6-(lipoyl)lysine ⇌ dihydrolipoylprotein + NAD(+)  (intracellular)
   Genes: XAC1533 or XAC3659 or XAC1534 or XAC1535 or XAC0443 or XAC0445 or XAC0446 or XAC0576 or XAC3661
   KEGG R07618

10. (S)-2-methylbutanoyl-CoA:enzyme N6-(dihydrolipoyl)lysine S-(2-methylbutanoyl)transferase, EC 2.3.1.168
   dihydrolipoylprotein + 2-methylbutanoyl-CoA ⇌ CoA + [Dihydrolipoyllysine-residue (2-methylpropanoyl)transferase] S-(2-methylbutanoyl)dihydrolipoyllysine  (intracellular)
   Genes: XAC1533 or XAC3659
   KEGG R03174

11. (3R)-beta-leucine:NAD+ oxidoreductase(deaminating), EC 1.4.1.9
   H2O + (3R)-beta-leucine zwitterion + NAD(+) ⇌ H(+) + NADH(2-) + NH4(+) + 3-oxo-4-methylpentanoate  (intracellular)
   Genes: XAC1350
   KEGG R03960

12. L-leucine:NAD+ oxidoreductase (deaminating), EC 1.4.1.9
   H(+) + NADH(2-) + NH4(+) + 4-methyl-2-oxopentanoate ⇌ L-leucine zwitterion + H2O + NAD(+)  (intracellular)
   Genes: XAC1350 or XAC0927 or MetaCyc_GH55_1350_MONOMER
   KEGG R01088

13. L-Leucine:2-oxoglutarate aminotransferase, EC 2.6.1.42, 2.6.1.6, 2.6.1.67
   4-methyl-2-oxopentanoate + L-glutamate ⇌ L-leucine zwitterion + 2-oxoglutarate  (intracellular)
   Genes: XAC0927 or XAC1350 or MetaCyc_GH55_927_MONOMER
   KEGG R01090

14. L-Valine:2-oxoglutarate aminotransferase, EC 2.6.1.42, 2.6.1.6
   3-methyl-2-oxobutanoate + L-glutamate ⇌ L-valine zwitterion + 2-oxoglutarate  (intracellular)
   Genes: XAC0927 or XAC1350 or XAC3494 or MetaCyc_GH55_927_MONOMER
   KEGG R01214

15. L-Isoleucine:2-oxoglutarate aminotransferase, EC 2.6.1.42, 2.6.1.67
   2-oxoglutarate + L-isoleucine zwitterion ⇌ (S)-3-methyl-2-oxovalerate + L-glutamate  (intracellular)
   Genes: XAC0927 or XAC1350 or MetaCyc_GH55_927_MONOMER
   KEGG R02199

16. L-Isoleucine:oxygen oxidoreductase (deaminating), EC 1.4.3.2
   H2O + L-isoleucine zwitterion + dioxygen ⇌ NH4(+) + hydrogen peroxide + (S)-3-methyl-2-oxovalerate  (intracellular)
   Genes: XAC0927
   KEGG R02197

17. L-Valine:NAD+ oxidoreductase(deaminating), EC 1.4.1.23, 1.4.1.9
   H(+) + NADH(2-) + NH4(+) + 3-methyl-2-oxobutanoate ⇌ L-valine zwitterion + H2O + NAD(+)  (intracellular)
   Genes: XAC1350 or XAC0927 or XAC3494
   KEGG R01434

18. 3-Hydroxy-2-methylpropanoate:NAD+ oxidoreductase, EC 1.1.1.31, 1.1.1.35
   3-hydroxy-2-isobutyrate + NAD(+) ⇌ H(+) + NADH(2-) + (S)-methylmalonate semialdehyde  (intracellular)
   Genes: XAC1318 or XAC1316 or MetaCyc_GH55_1316_MONOMER or MetaCyc_GH55_2277_MONOMER
   KEGG R05066

19. (S)-Methylmalonate semialdehyde:NAD+ oxidoreductase, EC 1.2.1.3
   H2O + NAD(+) + (S)-methylmalonate semialdehyde ⇌ 2 H(+) + NADH(2-) + methylmalonate(2-)  (intracellular)
   Genes: XAC0129 or XAC0882 or XAC1808 or XAC4238
   KEGG R03869

20. (2S,3S)-3-hydroxy-2-methylbutanoyl-CoA:NAD+ oxidoreductase, EC 1.1.1.178, 1.1.1.35
   H(+) + NADH(2-) + 2-methylacetoacetyl-CoA(4-) ⇌ (2S,3S)-3-hydroxy-2-methylbutanoyl-CoA(4-) + NAD(+)  (intracellular)
   Genes: XAC1318
   KEGG R04203

21. (2S,3S)-3-Hydroxy-2-methylbutanoyl-CoA hydro-liase, EC 4.2.1.17
   H2O + 2-methylbut-2-enoyl-CoA ⇌ (2S,3S)-3-hydroxy-2-methylbutanoyl-CoA(4-)  (intracellular)
   Genes: XAC1318
   KEGG R04204

22. L-Alanine:3-oxopropanoate aminotransferase, EC 2.6.1.18
   L-alanine zwitterion + (S)-methylmalonate semialdehyde ⇌ (S)-3-aminoisobutyric acid zwitterion + pyruvate  (intracellular)
   Genes: XAC2489
   KEGG R04187

23. L-3-amino-isobutanoate:2-oxoglutarate aminotransferase, EC 2.6.1.22
   2-oxoglutarate + (S)-3-aminoisobutyric acid zwitterion ⇌ L-glutamate + (S)-methylmalonate semialdehyde  (intracellular)
   KEGG R04188

24. 3-Methylcrotonoyl-CoA:carbon-dioxide ligase (ADP-forming), EC 6.4.1.4
   H(+) + ADP + phosphate + 3-methylglutaconyl-CoA ⇌ ATP + 3-methylbut-2-enoyl-CoA + bicarbonate  (intracellular)
   Genes: XAC0263 or XAC0264
   KEGG R04138

25. 3-Hydroxyisopentyl-CoA hydro-lyase, EC 4.2.1.17
   H2O + 3-methylbut-2-enoyl-CoA ⇌ 3-hydroxyisovaleryl-CoA  (intracellular)
   Genes: XAC1318
   KEGG R04137

26. 3-methylbutanoyl-CoA:(acceptor) 2,3-oxidoreductase, EC 1.3.8.4, 1.3.8.7, 1.3.99.10, 1.3.99.3
   H(+) + isovaleryl-CoA + FAD ⇌ H(+) + FADH2 + 3-methylbut-2-enoyl-CoA  (intracellular)
   Genes: XAC0265
   KEGG R04095

27. (S)-3-Hydroxyisobutyryl-CoA hydro-lyase, EC 4.2.1.17
   H2O + methacrylyl-CoA ⇌ (S)-3-hydroxyisobutyryl-CoA  (intracellular)
   Genes: XAC1318
   KEGG R04224

Genes: XAC1533, XAC3659, XAC1534, XAC1535, XAC0443, XAC0445, XAC0446, XAC0576, XAC3661, XAC0213, XAC1348, XAC1851, MetaCyc_GH55_1851_MONOMER, XAC3577, XAC3578, XAC1350, XAC1853, XAC0263, XAC0264, XAC1318, XAC0265, XAC0927, MetaCyc_GH55_1350_MONOMER, XAC3494, MetaCyc_GH55_927_MONOMER, XAC2012, XAC1316, MetaCyc_GH55_1316_MONOMER, MetaCyc_GH55_2277_MONOMER, XAC0129, XAC0882, XAC1808, XAC4238, XAC1312, XAC2489